One subsystem of 525381.4 (emmamglass/PATHGENN), a genome-scale metabolic model of Streptococcus pneumoniae TCH8431/19A: 8 reactions and 6 genes.
The model file names no subsystems; reactions are grouped by the subsystem or pathway that their identifiers have in BiGG, VMH, KEGG or MetaCyc, so a group may be only a fragment of its pathway.
Gene identifiers with a prefix, such as pbm:CL52_14600, appear to be sequence matches in KEGG and can belong to other species.

reaction | equation | compartment | EC | gene rule | PMID
naphthalene,NADH:oxygen oxidoreductase (1,2-hydroxylating) | 2-Methylnaphthalene + NADH + O2 + H+ → cis-1,2-Dihydroxy-1,2-dihydro-7-methylnaphthalene + NAD | cytosol | 1.14.12.12 | pbm:CL52_14600 | -
naphthalene,NADH:oxygen oxidoreductase (1,2-hydroxylating) | 1-Methylnaphthalene + NADH + O2 + H+ → cis-1,2-Dihydroxy-1,2-dihydro-8-methylnaphthalene + NAD | cytosol | 1.14.12.12 | pbm:CL52_14600 | -
naphthalene,NADH:oxygen oxidoreductase (1,2-hydroxylating) | (2-Naphthyl)methanol + NADH + O2 + H+ → cis-1,2-Dihydroxy-1,2-dihydro-7-hydroxymethylnaphthalene + NAD | cytosol | 1.14.12.12 | pbm:CL52_14600 | -
Salicylate,Nadph:Oxygen Oxidoreductase (5-Hydroxylating) | SALC + NADPH + O2 + H+ → Gentisate + H2O + NADP | cytosol | 1.14.13.- | pbm:CL52_14600 | -
rxn07523 | NADH + O2 + H+ + SALC → H2O + NAD + Gentisate | cytosol | 1.14.13.-, 1.14.13.172 | pbm:CL52_14600 | -
naphthalene,NADH:oxygen oxidoreductase (1,2-hydroxylating) | Naphthalene + NADH + O2 + H+ → cis-1,2-Dihydronaphthalene-1,2-diol + NAD | cytosol | 1.14.12.12 | pbm:CL52_14600 | -
Alcohol:Nad+ Oxidoreductase | NAD + (2-Naphthyl)methanol ⇌ 2-Naphthaldehyde + NADH + H+ | cytosol | 1.1.1.1 | spn:SP_1855 or spd:SPD_1834 or sne:SPN23F02730 or snd:MYY_2077 or std:SPPN_10495 | -
1-Hydroxymethylnaphthalene:Nad+ Oxidoreductase | 1-Naphthalenemethanol + NAD ⇌ 1-Naphthaldehyde + NADH + H+ | cytosol | 1.1.1.1 | spn:SP_1855 or spd:SPD_1834 or sne:SPN23F02730 or snd:MYY_2077 or std:SPPN_10495 | -

Subsystem: Naphthalene degradation